# Steroid biosynthesis - Burkholderia mallei BMQ
KEGG pathway bmaq00100
Organism: Burkholderia mallei BMQ (Prokaryotes > Bacteria > Betaproteobacteria > Burkholderia)
Projected from a reference pathway through KEGG orthologs, so not all of it need apply to this organism.
Class: Metabolism > Lipid metabolism

Reactions:
  trans,trans-Farnesyl diphosphate => Presqualene diphosphate. 2 trans,trans-Farnesyl diphosphate <=> Diphosphate + Presqualene diphosphate (R00702, EC 2.5.1.21). Catalysed by farnesyl-diphosphate farnesyltransferase: DM76_4638.
  Presqualene diphosphate => Squalene. Presqualene diphosphate + NADPH + H+ <=> Diphosphate + Squalene + NADP+ (R02872, EC 2.5.1.21). Catalysed by farnesyl-diphosphate farnesyltransferase: DM76_4638.
